resorcinol degradation in an organism or community that the file does not name
Subsystem of GCA_002959915.1 (dienerlab/2026_strain_course), a genome-scale metabolic model of an organism or community that the file does not name. It holds 3 reactions and 1 gene.

reaction | equation | compartment | EC | gene rule | PMID
rxn02141_c0: 3-oxoadipate:NAD+ oxidoreductase | H+ + NADH + Maleylacetate → NAD + 3-Oxoadipate | cytosol | 1.3.1.32 | PPDE01000006_1_64 | -
rxn02142_c0: 3-oxoadipate:NADP+ oxidoreductase | H+ + NADPH + Maleylacetate → NADP + 3-Oxoadipate | cytosol | 1.3.1.32 | PPDE01000006_1_64 | -
rxn16086_c0: maleylacetate reductase | H+ + NADH + 5-Methylmaleylacetate → NAD + 2-Methyl-3-oxoadipate | cytosol | 1.3.1.32 | PPDE01000006_1_64 | -